A KEGG organism pathway
Organism: Brachyspira hyodysenteriae WA1 (Prokaryotes > Bacteria > Spirochaetota > Brachyspira)
The steps and any description are KEGG's general ones. This genome's genes are matched to them by orthology.
Only part of this genome's gene assignments is listed here.

[Interactions and regulation (reference wiring, genes placed by orthology)]
  mtrC binds acrB.
  lpxA activates KDO2-lipid A.

[Genes]
  lpxA (BHWA1_02154): UDP-N-acetylglucosamine acyltransferase [K00677; EC 2.3.1.129]
  BHWA1_02589: N-acetylmuramoyl-L-alanine amidase [K01448; EC 3.5.1.28]
  mtrC (BHWA1_02038): membrane fusion protein, multidrug efflux system [K03585]
  BHWA1_01477: serine endoprotease [K04771; EC 3.4.21.107]
  cutF (BHWA1_01121): copper homeostasis protein (lipoprotein) [K06079]
  acrB (BHWA1_01438): multidrug efflux pump [K18138]
  acrB (BHWA1_02039): multidrug efflux pump [K18138]
  acrB (BHWA1_02310): multidrug efflux pump [K18138]

Name of this pathway: Cationic antimicrobial peptide (CAMP) resistance - Brachyspira hyodysenteriae WA1
KEGG pathway bhy01503
Class: Human Diseases > Drug resistance: antimicrobial
